Path2Models BMID000000142602: Aminoacyl-tRNA biosynthesis
Organism: Pantoea ananatis PA13
25 reactions and 27 genes.
The model assigns no subsystems; reactions are grouped by the KEGG pathway of their KEGG reaction, so a group may be only a fragment of its pathway. Arrows are two-way because the pipeline did not curate directions.

- H(+) + phosphate + L-selenocysteinyl-tRNA(Sec) <-> selenophosphate + L-seryl-tRNA(Sec) in the intracellular. selenophosphate:L-seryl-tRNASec selenium transferase (EC 2.9.1.1), encoded by PAGR_RS02860 [PAGR_g0550]. KEGG R08219.
- H(+) + ATP + L-serine + tRNA(Sec) <-> diphosphate(3-) + AMP + L-seryl-tRNA(Sec) in the intracellular. L-serine:tRNASec ligase (AMP-forming) (EC 6.1.1.11), encoded by serS [PAGR_g2803]. KEGG R08218.
- ATP + L-glutamate + tRNA(Glu) <-> diphosphate(3-) + AMP + L-glutamyl-tRNA(Glu) in the intracellular. L-glutamate:tRNA(Glu) ligase (AMP-forming) (EC 6.1.1.17, 6.1.1.24), encoded by gltX [PAGR_g1271]. KEGG R05578.
- H2O + ATP + L-glutamine zwitterion + L-glutamyl-tRNA(Glu) <-> 2 H(+) + ADP + L-glutamate + Gln-tRNA(Gln) + phosphate in the intracellular. Glu-tRNA(Gln):L-glutamine amido-ligase(ADP-forming) (EC 6.3.5.7), encoded by PAGR_RS11115 [PAGR_g2172] or PAGR_RS17140 [PAGR_g3344]. KEGG R03905.
- H(+) + diphosphate(3-) + AMP + Gln-tRNA(Gln) <-> ATP + L-glutamine zwitterion + tRNA(Gln) in the intracellular. L-Glutamine:tRNA(Gln) ligase (AMP-forming) (EC 6.1.1.18), encoded by glnS [PAGR_g3010]. KEGG R03652.
- H2O + ATP + L-glutamine zwitterion + L-aspartyl-tRNA(Asn) <-> 2 H(+) + ADP + L-glutamate + Asn-tRNA(Asn) + phosphate in the intracellular. Asp-tRNA(Asn):L-glutamine amido-ligase (ADP-forming) (EC 6.3.5.6), encoded by PAGR_RS11115 [PAGR_g2172] or PAGR_RS17140 [PAGR_g3344]. KEGG R04212.
- H(+) + diphosphate(3-) + AMP + Asn-tRNA(Asn) <-> L-asparagine zwitterion + ATP + tRNA(Asn) in the intracellular. L-Asparagine:tRNA(Asn) ligase (AMP-forming) (EC 6.1.1.22), encoded by asnS [PAGR_g2776]. KEGG R03648.
- H(+) + diphosphate(3-) + AMP + L-isoleucyl-tRNA(Ile) <-> L-isoleucine zwitterion + ATP + tRNA(Ile) in the intracellular. L-Isoleucine:tRNA(Ile) ligase (AMP-forming) (EC 6.1.1.5), encoded by ileS [PAGR_g3529]. KEGG R03656.
- H(+) + diphosphate(3-) + AMP + L-histidyl-tRNA(His) <-> L-histidine zwitterion + ATP + tRNA(His) in the intracellular. L-Histidine:tRNA(His) ligase (AMP-forming) (EC 6.1.1.21), encoded by hisS [PAGR_g1169]. KEGG R03655.
- H(+) + diphosphate(3-) + AMP + L-phenylalanyl-tRNA(Phe) <-> ATP + tRNA(Phe) + L-phenylalanine in the intracellular. L-Phenylalanine:tRNA(Ala) ligase (AMP-forming) (EC 6.1.1.20), encoded by pheT [PAGR_g2408] or pheS [PAGR_g2409]. KEGG R03660.
- 2 H(+) + diphosphate(3-) + AMP + Arg-tRNA(Arg) <-> ATP + L-argininium(1+) + tRNA(Arg) in the intracellular. L-Arginine:tRNA(Arg) ligase (AMP-forming) (EC 6.1.1.19), encoded by argS [PAGR_g1878]. KEGG R03646.
- H(+) + ATP + L-cysteine zwitterion + tRNA(Cys) <-> diphosphate(3-) + AMP + L-cysteinyl-tRNA(Cys) in the intracellular. L-Cysteine:tRNA(Cys) ligase (AMP-forming) (EC 6.1.1.16), encoded by cysS [PAGR_g3151]. KEGG R03650.
- H(+) + diphosphate(3-) + AMP + glycyl-tRNA(Gly) <-> glycine + ATP + tRNA(Gly) in the intracellular. glycine:tRNA(Gly) ligase (AMP-forming) (EC 6.1.1.14), encoded by glyS [PAGR_g4175] or glyQ [PAGR_g4176]. KEGG R03654.
- ATP + L-aspartate(1-) + tRNA(Asp) <-> diphosphate(3-) + AMP + L-aspartyl-tRNA(Asn) in the intracellular. L-Aspartate:tRNA(Asp) ligase (AMP-forming) (EC 6.1.1.12, 6.1.1.23), encoded by aspS [PAGR_g1890]. KEGG R05577.
- H(+) + diphosphate(3-) + AMP + L-seryl-tRNA(Ser) <-> ATP + L-serine + tRNA(Ser) in the intracellular. L-Serine:tRNA(Ser) ligase (AMP-forming) (EC 6.1.1.11), encoded by serS [PAGR_g2803]. KEGG R03662.
- H(+) + diphosphate(3-) + AMP + Met-tRNA(Met) <-> ATP + L-methionine zwitterion + tRNA(Met) in the intracellular. L-Methionine:tRNAMet ligase (AMP-forming) (EC 6.1.1.10), encoded by metG [PAGR_g1496]. KEGG R03659.
- H(+) + diphosphate(3-) + AMP + L-valyl-tRNA(Val) <-> L-valine zwitterion + ATP + tRNA(Val) in the intracellular. L-Valine:tRNAVal ligase (AMP-forming) (EC 6.1.1.9), encoded by PAGR_RS18890 [PAGR_g3683]. KEGG R03665.
- H(+) + diphosphate(3-) + AMP + Ala-tRNA(Ala) <-> ATP + L-alanine zwitterion + tRNA(Ala) in the intracellular. L-Alanine:tRNA(Ala) ligase (AMP-forming) (EC 6.1.1.7), encoded by alaS [PAGR_g1003]. KEGG R03038.
- H(+) + ATP + L-lysinium(1+) + MNXM95609 <-> diphosphate(3-) + AMP + L-lysyl-tRNA(Lys) in the intracellular. L-Lysine:tRNALys ligase (AMP-forming) (EC 6.1.1.6), encoded by lysS [PAGR_g0908] or epmA [PAGR_g3769]. KEGG R03658.
- H(+) + diphosphate(3-) + AMP + Leu-tRNA(Leu) <-> L-leucine zwitterion + ATP + tRNA(Leu) in the intracellular. L-Leucine:tRNA(Leu) ligase (AMP-forming) (EC 6.1.1.4), encoded by leuS [PAGR_g3028]. KEGG R03657.
- H(+) + diphosphate(3-) + AMP + L-threonyl-tRNA(Thr) <-> L-threonine zwitterion + ATP + tRNA(Thr) in the intracellular. L-Threonine:tRNA(Thr) ligase (AMP-forming) (EC 6.1.1.3), encoded by thrS [PAGR_g2413]. KEGG R03663.
- H(+) + diphosphate(3-) + AMP + L-tryptophyl-tRNA(Trp) <-> ATP + tRNA(Trp) + L-tryptophan zwitterion in the intracellular. L-Tryptophan -tRNA(Trp) ligase (AMP-forming) (EC 6.1.1.2), encoded by trpS [PAGR_g0372]. KEGG R03664.
- H(+) + diphosphate(3-) + AMP + L-tyrosyl-tRNA(Tyr) <-> ATP + L-tyrosine zwitterion + tRNA(Tyr) in the intracellular. L-Tyrosine:tRNA(Tyr) ligase (AMP-forming) (EC 6.1.1.1), encoded by tyrS [PAGR_g2335]. KEGG R02918.
- H(+) + diphosphate(3-) + AMP + L-prolyl-tRNA(Pro) <-> L-proline + ATP + tRNA(Pro) in the intracellular. L-proline:tRNA(Pro) ligase (AMP-forming) (EC 6.1.1.15), encoded by proS [PAGR_g3382]. KEGG R03661.
- (6S)-5,6,7,8-tetrahydrofolate + N-formylmethionyl-tRNA(fMet) <-> 10-formyltetrahydrofolate(2-) + Met-tRNA(Met) in the intracellular. 10-Formyltetrahydrofolate:L-methionyl-tRNA N-formyltransferase (EC 2.1.2.9), encoded by fmt [PAGR_g0443]. KEGG R03940.